SRR9205827.asm1 (Gibbons-Lab/2021_microbiome_course_data): Lipids
Organism: an organism or community that the file does not name
7 reactions and 8 genes.
The model file names no subsystems; reactions are grouped by the subsystem or pathway that their identifiers have in BiGG, VMH, KEGG or MetaCyc, so a group may be only a fragment of its pathway.

1. Acyl CoA dehydrogenase  decanoyl CoA, EC 1.3.99.3
   Decanoyl CoA + NAD+ <-> Trans-Dec-2-enoyl-CoA + H+ + NADH  (cytosol)
   Genes: k141_70_24

2. Acyl CoA dehydrogenase  dodecanoyl CoA
   Dodecanoyl CoA n C120CoA + NAD+ <-> H+ + NADH + Trans Dodec 2 enoyl CoA  (cytosol)
   Genes: k141_70_24

3. 3 hydroxyacyl CoA dehydratase  3 hydroxydodecanoyl CoA, EC 4.2.1.17, 4.2.1.74
   (S)-3-Hydroxydodecanoyl-CoA <-> H2O + Trans Dodec 2 enoyl CoA  (cytosol)
   Genes: k141_43_39

4. Acyl-CoA dehydrogenase (hexadecanoyl-CoA)
   NAD+ + Palmitoyl-CoA (n-C16:0CoA) <-> H+ + Trans-Hexadec-2-enoyl-CoA + NADH  (cytosol)
   Genes: k141_70_24

5. 3 hydroxyacyl CoA dehydrogenase  acetoacetyl CoA, EC 1.1.1.35
   Acetoacetyl-CoA + H+ + NADH <-> S 3 Hydroxybutyryl CoA + NAD+  (cytosol)

6. 3 hydroxyacyl CoA dehydratase  3 hydroxybutanoyl CoA, EC 4.2.1.150, 4.2.1.17, 4.2.1.55
   S 3 Hydroxybutyryl CoA <-> Crotonoyl-CoA + H2O  (cytosol)
   Genes: k141_43_39

7. B-ketoacyl synthetase (n-C14:0), EC 2.3.1.41
   Acetyl-CoA + 17 H+ + 6 Malonyl CoA + 12 NADPH -> 6 CO2 + 7 CoA + 5 H2O + 12 NADP+ + Tetradecanoate (n-C14:0)  (cytosol)
   Genes: (k141_114_147 and k141_35_149 and k141_72_10 and k141_72_433) or (k141_139_3 and k141_35_149 and k141_72_10 and k141_72_433 and k141_84_69)